Path2Models BMID000000141264: Chloroalkane and chloroalkene degradation
Organism: Acetobacter pasteurianus IFO 3283-12
4 reactions and 5 genes.
The model assigns no subsystems; reactions are grouped by the KEGG pathway of their KEGG reaction, so a group may be only a fragment of its pathway. Arrows are two-way because the pipeline did not curate directions.

1. trans-3-Chloro-2-propene-1-ol:NAD+ oxidoreductase (MNXR15972_i), EC 1.1.1.1
   H(+) + NADH(2-) + trans-3-Chloroallyl aldehyde <-> 3-chloroprop-2-en-1-ol + NAD(+)  (intracellular)
   Genes: APA12_00250 or APA12_08590 or APA12_12700

2. cis-3-chloro-2-propene-1-ol:NAD+ oxidoreductase (MNXR15973_i), EC 1.1.1.1
   H(+) + NADH(2-) + cis-3-Chloroallyl aldehyde <-> cis-3-chloroprop-2-en-1-ol + NAD(+)  (intracellular)
   Genes: APA12_00250 or APA12_08590 or APA12_12700

3. 2-chloroethanol:cytochrome c oxidoreductase (MNXR59819_i), EC 1.1.2.8
   2 H(+) + chloroacetaldehyde + 2 ferrocytochrome c <-> 2 ferricytochrome c + 2-chloroethanol  (intracellular)
   Genes: APA12_00870 or APA12_22100

4. 2-chloroethanol:cytochrome c oxidoreductase (MNXR61041_i), EC 1.1.2.7
   2 H(+) + 2 a reduced cytochrome cL + chloroacetaldehyde <-> 2-chloroethanol + 2 Cytochrome cL  (intracellular)
   Genes: APA12_00870 or APA12_22100